Oscillatoria-nigro-viridis (paromita98/RECONSTRUCTION-OF-GENOME-SCALE-METABOLIC-MODEL): photosynthesis light reactions
Organism: an organism or community that the file does not name
8 reactions and 13 genes.

1. Plastoquinol:oxidized-plastocyanin oxidoreductase, EC 7.1.1.6, 1.10.9.1
   Plastoquinol-1 + 2 Oxidized plastocyanin → 2 H+ + 2 Reduced plastocyanin + Plastoquinone-1  (cytosol)
   Genes: NC_019729_1_1654242_1653712

2. Plastoquinol:oxidized-plastocyanin oxidoreductase, EC 7.1.1.6, 1.10.9.1
   2 Oxidized plastocyanin + Plastoquinol-9 → 2 H+ + 2 Reduced plastocyanin + Plastoquinone A  (cytosol)
   Genes: NC_019729_1_1654242_1653712

3. photosystem II, EC 1.10.3.9
   2 H2O + 4 H+ + 2 Plastoquinone A + 4 hn → O2 + 2 plastoquinol A  (cytosol)
   Genes: NC_019729_1_1543758_1542703 or NC_019729_1_1593367_1594440 or NC_019729_1_1837635_1838708 or NC_019729_1_2101711_2102784 or NC_019729_1_2580123_2581196 or NC_019729_1_2734620_2733547 or NC_019729_1_2738215_2739288 or NC_019729_1_3543799_3544854 or NC_019729_1_5643340_5644413

4. plastoquinol-plastocyanin reductase, EC 7.1.1.6, 1.10.9.1
   2 Oxidized-Plastocyanins + plastoquinol A → 4 H+ + Plastoquinone A + 2 Plastocyanin-Reduced  (cytosol)
   Genes: NC_019729_1_1654242_1653712

5. plastocyanin:ferredoxin oxidoreductase (light-dependent), EC 1.97.1.12
   Oxidizedferredoxin + Plastocyanin-Reduced + hn → Reducedferredoxin + Oxidized-Plastocyanins  (cytosol)
   Genes: NC_019729_1_2409027_2406805 or NC_019729_1_2411432_2409141

6. Ferredoxin:NADP+ oxidoreductase, EC 1.18.1.2, 1.6.7.1
   H+ + NADP + 2 Reducedferredoxin → NADPH + 2 Oxidizedferredoxin  (cytosol)
   Genes: NC_019729_1_7004643_7003468

7. plastoquinol-plastocyanin reductase, EC 7.1.1.6, 1.10.9.1
   2 H+ [cytosol] + 2 Oxidized-Plastocyanins [cytosol] + (all-E)-2,3-dimethyl-5-(3,7,11,15,19,23,27,31,35-nonamethyl-2,6,10,14,18,22,26,30,34-hexatricontanonaenyl)-1,4-benzenediol [cytosol] → 4 H+ [extracellular space] + (all-E)-2,3-dimethyl-5-(3,7,11,15,19,23,27,31,35-nonamethyl-2,6,10,14,18,22,26,30,34-hexatricontanonaenyl)-2,5-cyclohexadiene-1-4-dione [cytosol] + 2 Plastocyanin-Reduced [cytosol]
   Genes: NC_019729_1_1654242_1653712

8. H2O:plastoquinone reductase (light-dependent), EC 1.10.3.9
   2 H2O [cytosol] + 4 H+ [cytosol] + 2 (all-E)-2,3-dimethyl-5-(3,7,11,15,19,23,27,31,35-nonamethyl-2,6,10,14,18,22,26,30,34-hexatricontanonaenyl)-2,5-cyclohexadiene-1-4-dione [cytosol] + hn [cytosol] → O2 [cytosol] + 4 H+ [extracellular space] + 2 (all-E)-2,3-dimethyl-5-(3,7,11,15,19,23,27,31,35-nonamethyl-2,6,10,14,18,22,26,30,34-hexatricontanonaenyl)-1,4-benzenediol [cytosol]
   Genes: NC_019729_1_1543758_1542703 or NC_019729_1_1593367_1594440 or NC_019729_1_1837635_1838708 or NC_019729_1_2101711_2102784 or NC_019729_1_2580123_2581196 or NC_019729_1_2734620_2733547 or NC_019729_1_2738215_2739288 or NC_019729_1_3543799_3544854 or NC_019729_1_5643340_5644413